Fructose and mannose metabolism in Campylobacter jejuni subsp jejuni LMG 23216
Subsystem of AGORA2 Campylobacter jejuni subsp jejuni LMG 23216, a genome-scale metabolic model of Campylobacter jejuni subsp jejuni LMG 23216, version 2.01. It holds 9 reactions and 8 genes.

reaction | equation | compartment | EC | gene rule | PMID
D-Fructose 1-Phosphate D-Glyceraldehyde-3-Phosphate-Lyase | D-Fructose 1-phosphate ⇌ Dihydroxyacetone phosphate + D-Glyceraldehyde | cytosol | 4.1.2.13 | CJE100_RS01365 | -
Mannose-1-Phosphate Guanylyltransferase (GDP) | GDP + H+ + D-Mannose 1-phosphate → GDP-alpha-D-mannose(2-) + phosphate | cytosol | 2.7.7.22 | - | -
GDP-D-Mannose Dehydratase | GDP-alpha-D-mannose(2-) → GDP-4-dehydro-6-deoxy-alpha-D-mannose(2-) + H2O | cytosol | 4.2.1.47 | WP_002871484.1 or CJE100_RS00815 | -
GDP-L-Fucose Synthase | GDP-4-dehydro-6-deoxy-alpha-D-mannose(2-) + H+ + NADPH → GDP-L-fucose(2-) + NADP+ | cytosol | 1.1.1.271 | CJE100_RS00810 | -
mannose isomerase | D-Mannose ⇌ D-Fructose | cytosol | - | - | -
xylose isomerase | D-glucose ⇌ D-Fructose | cytosol | 5.3.1.5 | CJE100_RS02985 or WP_002871128.1 | -
Phosphomannomutase, irreversible | D-Mannose 1-phosphate → D-Mannose 6-phosphate | cytosol | - | - | -
Mannose-6-Phosphate Isomerase | D-Mannose 6-phosphate ⇌ D-Fructose 6-phosphate | cytosol | 5.3.1.8 | - | -
salicylaldehyde:NAD+ oxidoreductase | H2O + NAD+ + Salicylaldehyde ⇌ 2 H+ + NADH + Salicylic acid, o-Hydroxybenzoic acid | cytosol | - | WP_002870587.1 or CJE100_RS06400 | -

Genes: CJE100_RS01365, CJE100_RS00810, WP_002871484.1, CJE100_RS00815, WP_002870587.1, CJE100_RS06400, CJE100_RS02985, WP_002871128.1